# Exopolysaccharide biosynthesis - Rhizorhabdus wittichii DC-6
KEGG pathway sphd00543
Organism: Rhizorhabdus wittichii DC-6 (Prokaryotes > Bacteria > Alphaproteobacteria > Rhizorhabdus)
Genes are placed on KEGG's reference pathway by orthology. The organism may not use every step.
Class: Metabolism > Glycan biosynthesis and metabolism

Extracellular polysaccharides or exopolysaccharides (EPS) are diverse macromolecules synthesized by microorganisms and secreted into the surrounding environment. Major parts of biofilms for bacterial communities are formed by exopolysaccharides, such as colonic acid, alginate, Psl polysaccharide, poly-N-acetyl-glucosamine and vibrio polysaccharide. Other examples of EPSs include amylovoran and stewartan in plant-pathogenic bacteria, as well as industrially used xanthan.

## Genes
  HY78_07005: membrane-bound O-acyltransferase family protein [K19294]
  HY78_13665: undecaprenyl-phosphate glucose phosphotransferase [K20997]
  HY78_03035: serine acetyltransferase [K00640; EC 2.3.1.30]
  HY78_06345: serine acetyltransferase [K00640; EC 2.3.1.30]
  HY78_02695: succinoglycan biosynthesis protein exoa [K16557; EC 2.4.-.-]
  HY78_02690: hypothetical protein [K16558; EC 2.-.-.-]
  HY78_22900: acyltransferase [K16568]
  HY78_02635: hypothetical protein [K16555; EC 2.4.-.-]
  HY78_02685: glycosyl transferase [K16564; EC 2.4.-.-]
